AGORA2 Streptococcus mutans TCI 249: Tryptophan metabolism
Organism: Streptococcus mutans TCI 249
15 reactions and 14 genes.

1. 5-Hydroxy-L-Tryptophan Decarboxy-Lyase (5HLTDL), EC 4.1.1.28
   5-hydroxy-L-tryptophan + H+ → CO2 + Serotonin  (cytosol)
   Genes: WP_002274006.1 or KAS_RS0103235

2. 5-Hydroxykynurenamine Decarboxy-Lyase (5HXKYNDCL), EC 4.1.1.28
   5-hydroxykynurenine + H+ → 5-Hydroxykynurenamine + CO2  (cytosol)
   Genes: WP_002274006.1 or KAS_RS0103235

3. Acetyl Coenzyme A C-Acetyltransferase (ACACT1r), EC 2.3.1.9
   2 Acetyl-CoA ⇌ Acetoacetyl-CoA + CoA  (cytosol)

4. anthranilate synthase (ANS), EC 4.1.3.27
   chorismate + L-glutamine → anthranilate + L-glutamate + H+ + Pyruvate  (cytosol)
   Genes: KAS_RS0102435 and KAS_RS0102440

5. anthranilate phosphoribosyltransferase (ANPRT), EC 2.4.2.18
   anthranilate + 5-Phospho-alpha-D-ribose 1-diphosphate → Diphosphate + N-(5-Phospho-D-ribosyl)anthranilate  (cytosol)
   Genes: KAS_RS0102445 or trpD [WP_002262053.1]

6. phosphoribosylanthranilate isomerase (PRAI), EC 5.3.1.24
   N-(5-Phospho-D-ribosyl)anthranilate ⇌ 1-(2-Carboxyphenylamino)-1-deoxy-D-ribulose 5-phosphate  (cytosol)
   Genes: KAS_RS0102455

7. indole-3-glycerol-phosphate synthase (IGPS), EC 4.1.1.48
   1-(2-Carboxyphenylamino)-1-deoxy-D-ribulose 5-phosphate + H+ → C-(3-Indolyl)-glycerol 3-phosphate + CO2 + H2O  (cytosol)
   Genes: KAS_RS0102450

8. tryptophan synthase (indoleglycerol phosphate) (TRPS1), EC 4.2.1.20
   C-(3-Indolyl)-glycerol 3-phosphate + L-serine → Glyceraldehyde 3-phosphate + H2O + L-tryptophan  (cytosol)
   Genes: KAS_RS0102460 and KAS_RS0102465

9. (1S,2R)-1-C-(indol-3-yl)glycerol 3-phosphate (TRPS3r), EC 4.2.1.20
   C-(3-Indolyl)-glycerol 3-phosphate ⇌ Glyceraldehyde 3-phosphate + Indole  (cytosol)
   Genes: KAS_RS0102465 and KAS_RS0102460

10. tryptophan synthase (indole) (TRPS2), EC 4.2.1.122, 4.2.1.20
   Indole + L-serine → H2O + L-tryptophan  (cytosol)
   Genes: KAS_RS0102460 and KAS_RS0102465

11. L-Tryptophan Decarboxy-Lyase (LTDCL), EC 4.1.1.28
   H+ + L-tryptophan → CO2 + Tryptamine  (cytosol)
   Genes: KAS_RS0103235 or WP_002274006.1

12. anthranilate synthase 2 (ANS2), EC 4.1.3.27
   chorismate + Ammonium → anthranilate + H2O + H+ + Pyruvate  (cytosol)
   Genes: KAS_RS0102435 and KAS_RS0102440

13. 5-(2-Formylethyl)-4,6-dihydroxypicolinate: NADP+ Oxidoreductase (FEDHPNTOR)
   5-(beta-Formylethyl)-4,6-dihydroxypicolinate + H2O + NADP+ ⇌ 5-(beta-Carboxyethyl)-4,6-dihydroxypicolinate + 2 H+ + NADPH  (cytosol)
   Genes: KAS_RS0104445 or I6L88_RS04405 [WP_002263802.1]

14. 5-(2-Formylethyl)-4,6-dihydroxypicolinate: NAD+ Oxidoreductase (FEDHPOR)
   5-(beta-Formylethyl)-4,6-dihydroxypicolinate + H2O + NAD+ ⇌ 5-(beta-Carboxyethyl)-4,6-dihydroxypicolinate + 2 H+ + NADH  (cytosol)
   Genes: KAS_RS0104445 or I6L88_RS04405 [WP_002263802.1]

15. 3-Hydroxy-L-glutamate 1-carboxy-lyase (HGLUCL)
   3-Hydroxy-L-glutamate + H+ ⇌ 4-Amino-3-hydroxybutanoate + CO2  (cytosol)
   Genes: WP_002263596.1 or KAS_RS0100630

Genes: WP_002274006.1, KAS_RS0103235, KAS_RS0102445, trpD, KAS_RS0102435, KAS_RS0102440, KAS_RS0104445, I6L88_RS04405, WP_002263596.1, KAS_RS0100630, KAS_RS0102450, KAS_RS0102455, KAS_RS0102460, KAS_RS0102465